Alanine and Aspartate Metabolism in an organism or community that the file does not name
Subsystem of ECOR50_model (tsuruubi/ECORMA), a genome-scale metabolic model of an organism or community that the file does not name. It holds 10 reactions and 16 genes.
The model file names no subsystems; reactions are grouped by the subsystem or pathway that their identifiers have in BiGG, VMH, KEGG or MetaCyc, so a group may be only a fragment of its pathway.

reaction | equation | compartment | EC | gene rule | PMID
ALAR: Alanine racemase | L-Alanine <=> D-Alanine | cytosol | 5.1.1.1 | ECOR50_cds_0878 or ECOR50_cds_3511 or ECOR50_cds_3918 | -
DAAD: D-Amino acid dehydrogenase | D-Alanine + Flavin adenine dinucleotide oxidized + H2O => Flavin adenine dinucleotide reduced + Ammonium + Pyruvate | cytosol | 1.4.99.1 | ECOR50_cds_3510 | -
ALATA_L: L-alanine transaminase | 2-Oxoglutarate + L-Alanine <=> L-Glutamate + Pyruvate | cytosol | 2.6.1.2 | ECOR50_cds_0416 or ECOR50_cds_0495 | -
ASPTA: Aspartate transaminase | 2-Oxoglutarate + L-Aspartate <=> L-Glutamate + Oxaloacetate | cytosol | 2.6.1.1 | ECOR50_cds_1399 or ECOR50_cds_1680 or ECOR50_cds_3917 | -
ASNNpp: L-asparaginase | L-Asparagine + H2O => L-Aspartate + Ammonium | periplasm | 3.5.1.1, 3.5.1.38, 3.5.5.4 | ECOR50_cds_0869 | -
ASPR: Aspartate racemase | D-Aspartate <=> L-Aspartate | cytosol | 5.1.1.13 | ECOR50_cds_1009 | -
ASNS1: Asparagine synthase (glutamine-hydrolysing) | L-Aspartate + ATP + L-Glutamine + H2O => AMP + L-Asparagine + L-Glutamate + H+ + Diphosphate | cytosol | 6.3.5.4 | ECOR50_cds_1342 | -
ASNN: L-asparaginase | L-Asparagine + H2O => L-Aspartate + Ammonium | cytosol | 3.5.1.1, 3.5.1.38, 3.5.5.4 | ECOR50_cds_0183 or ECOR50_cds_1577 | -
ASNS2: Asparagine synthetase | L-Aspartate + ATP + Ammonium => AMP + L-Asparagine + H+ + Diphosphate | cytosol | 6.3.1.1, 6.3.5.4 | ECOR50_cds_1342 or ECOR50_cds_2940 | -
ASPT: L-aspartase | L-Aspartate => Fumarate + Ammonium | cytosol | 4.3.1.1 | ECOR50_cds_3136 | -

Genes: ECOR50_cds_0878, ECOR50_cds_3511, ECOR50_cds_3918, ECOR50_cds_0416, ECOR50_cds_0495, ECOR50_cds_0183, ECOR50_cds_1577, ECOR50_cds_0869, ECOR50_cds_1342, ECOR50_cds_2940, ECOR50_cds_1009, ECOR50_cds_3136, ECOR50_cds_1399, ECOR50_cds_1680, ECOR50_cds_3917, ECOR50_cds_3510